1252 (emmaatlls/git_repository_emma): Arginine and proline metabolism
Organism: an organism or community that the file does not name
43 reactions and 31 genes.
The model file names no subsystems; reactions are grouped by the subsystem or pathway that their identifiers have in BiGG, VMH, KEGG or MetaCyc, so a group may be only a fragment of its pathway.

reaction | equation | compartment | EC | gene rule | PMID
ABUTD: Aminobutyraldehyde dehydrogenase | 4-Aminobutanal + H2O + NAD+ -> 4-Aminobutanoate + 2 H+ + NADH | cytosol | 1.2.1.-, 1.2.1.19, 1.2.1.3 | JKJOLH_00694 or JKJOLH_03110 or JKJOLH_03742 or JKJOLH_03929 | -
ACODA: Acetylornithine deacetylase | N2-Acetyl-L-ornithine + H2O -> Acetate + Ornithine | cytosol | 3.5.1.14, 3.5.1.16 | JKJOLH_00162 or JKJOLH_01363 or JKJOLH_01432 or JKJOLH_02055 | -
OCBT: Ornithine carbamoyltransferase | Carbamoyl phosphate + Ornithine <-> L-Citrulline + H+ + Phosphate | cytosol | 2.1.3.3 | JKJOLH_01551 | -
ARGSS: Argininosuccinate synthase | L-Aspartate + ATP + L-Citrulline -> AMP + N(omega)-(L-Arginino)succinate + H+ + Diphosphate | cytosol | 6.3.4.5 | JKJOLH_00132 | -
ARGSL: Argininosuccinate lyase | N(omega)-(L-Arginino)succinate <-> L-Arginine + Fumarate | cytosol | 4.3.2.1 | JKJOLH_00264 | -
ARGR: Arginine racemase | L-Arginine <-> D-Arginine | cytosol | - | - | -
ARUH: L Arginine pyruvate transaminase | L-Arginine + Pyruvate <-> 2-Oxoarginine + L-Alanine | cytosol | 2.6.1.84 | - | -
AST: Arginine succinyltransferase | L-Arginine + Succinyl-CoA -> CoA + H+ + N2-Succinyl-L-arginine | cytosol | 2.3.1.109 | JKJOLH_02227 | -
SADH: Succinylarginine dihydrolase | 2 H2O + 2 H+ + N2-Succinyl-L-arginine -> CO2 + 2 Ammonium + N2-Succinyl-L-ornithine | cytosol | 3.5.3.23 | JKJOLH_02228 | -
SOTA: Succinylornithine transaminase | 2-Oxoglutarate + N2-Succinyl-L-ornithine -> L-Glutamate + N2-Succinyl-L-glutamate 5-semialdehyde | cytosol | 2.6.1.81 | JKJOLH_01550 | -
ACGS: N-acetylglutamate synthase | Acetyl-CoA + L-Glutamate -> N-Acetyl-L-glutamate + CoA + H+ | cytosol | 2.3.1.1 | JKJOLH_01363 | -
ACGK: Acetylglutamate kinase | N-Acetyl-L-glutamate + ATP -> N-Acetyl-L-glutamyl 5-phosphate + ADP | cytosol | 2.7.2.8 | JKJOLH_03658 | -
AGPR: N-acetyl-g-glutamyl-phosphate reductase | N-Acetyl-L-glutamate 5-semialdehyde + NADP+ + Phosphate <-> N-Acetyl-L-glutamyl 5-phosphate + H+ + NADPH | cytosol | 1.2.1.38 | JKJOLH_02613 | -
ACOTA: Acetylornithine transaminase | N2-Acetyl-L-ornithine + 2-Oxoglutarate <-> N-Acetyl-L-glutamate 5-semialdehyde + L-Glutamate | cytosol | 2.6.1.11 | JKJOLH_01550 | -
NACODA: N-acetylornithine deacetylase | N-Acetyl-L-glutamate 5-semialdehyde + H2O -> Acetate + L-Glutamate 5-semialdehyde | cytosol | - | JKJOLH_00162 or JKJOLH_01432 | -
G5SADs: L-glutamate 5-semialdehyde dehydratase (spontaneous) | L-Glutamate 5-semialdehyde -> 1-Pyrroline-5-carboxylate + H2O + H+ | cytosol | - | none (spontaneous) | -
P5CD: 1-pyrroline-5-carboxylate dehydrogenase | 1-Pyrroline-5-carboxylate + 2 H2O + NAD+ -> L-Glutamate + H+ + NADH | cytosol | 1.2.1.88, 1.5.1.12 | JKJOLH_03127 | -
GLU5K: Glutamate 5-kinase | ATP + L-Glutamate -> ADP + L-Glutamate 5-phosphate | cytosol | 2.7.2.11 | JKJOLH_01333 | -
G5SD: Glutamate-5-semialdehyde dehydrogenase | L-Glutamate 5-phosphate + H+ + NADPH -> L-Glutamate 5-semialdehyde + NADP+ + Phosphate | cytosol | 1.2.1.41 | JKJOLH_00441 | -
ORNTA: Ornithine transaminase | 2-Oxoglutarate + Ornithine <-> L-Glutamate 5-semialdehyde + L-Glutamate | cytosol | 2.6.1.13 | JKJOLH_01550 | -
UNK3: 2-keto-4-methylthiobutyrate transamination | 2-keto-4-methylthiobutyrate + L-Glutamate -> 2-Oxoglutarate + L-Methionine | cytosol | 2.6.1.5, 2.6.1.57 | - | -
EHGLAT: L erythro 4 Hydroxyglutamate2 oxoglutarate aminotransferase | 2-Oxoglutarate + L erythro 4 Hydroxyglutamate -> 4 Hydroxy 2 oxoglutarate + L-Glutamate | cytosol | 2.6.1.23 | JKJOLH_03592 | -
P5CR: Pyrroline-5-carboxylate reductase | 1-Pyrroline-5-carboxylate + 2 H+ + NADPH -> NADP+ + L-Proline | cytosol | 1.5.1.2 | JKJOLH_03080 | -
PROD2: Proline dehydrogenase | FAD + L-Proline -> 1-Pyrroline-5-carboxylate + FADH2 + H+ | cytosol | 1.5.-.-, 1.5.99.8 | JKJOLH_03127 | -
P5CRx: Pyrroline-5-carboxylate reductase(nadh) | 1-Pyrroline-5-carboxylate + 2 H+ + NADH -> NAD+ + L-Proline | cytosol | 1.5.1.2, 1.5.99.8 | JKJOLH_03080 | -
PROD3: Proline dehydrogenase (q8) | L-Proline + Ubiquinone-8 -> 1-Pyrroline-5-carboxylate + H+ + Ubiquinol-8 | cytosol | - | JKJOLH_03127 | -
PROR | L-Proline <-> D-Proline + H+ | cytosol | - | - | -
SGSAD: Succinylglutamic semialdehyde dehydrogenase | H2O + NAD+ + N2-Succinyl-L-glutamate 5-semialdehyde -> 2 H+ + NADH + N2-Succinyl-L-glutamate | cytosol | 1.2.1.71 | JKJOLH_02010 | -
SGDS: Succinylglutamate desuccinylase | H2O + N2-Succinyl-L-glutamate -> L-Glutamate + Succinate | cytosol | 3.5.1.96 | - | -
ORNDC: Ornithine Decarboxylase | H+ + Ornithine -> CO2 + Putrescine | cytosol | 4.1.1.17 | JKJOLH_01913 | -
PTRCAT1: Putrescine acetyltransferase | Acetyl-CoA + Putrescine -> N Acetylputrescine + CoA + H+ | cytosol | 2.3.1.57 | JKJOLH_03506 | -
APRTO2: N acetylputrescine oxygen oxireductase  deaminating | N Acetylputrescine + H2O + O2 -> Hydrogen peroxide + N4 Acetylaminobutanal + Ammonium | cytosol | 1.4.3.4 | - | -
NABTNO: N4 AcetylaminobutanalNAD oxidoreductase | H2O + N4 Acetylaminobutanal + NAD+ -> 4 Acetamidobutanoate + 2 H+ + NADH | cytosol | 1.2.1.3 | JKJOLH_00694 or JKJOLH_03742 | -
AMPTASEPG: Aminopeptidase (pro-gly) | H2O + L-Prolinylglycine -> Glycine + L-Proline | cytosol | - | JKJOLH_00387 or JKJOLH_02144 or JKJOLH_02428 | -
CBPS: Carbamoyl-phosphate synthase (glutamine-hydrolysing) | 2 ATP + L-Glutamine + H2O + Bicarbonate -> 2 ADP + Carbamoyl phosphate + L-Glutamate + 2 H+ + Phosphate | cytosol | 6.3.5.5 | JKJOLH_02187 or JKJOLH_02188 or (JKJOLH_02187 and JKJOLH_02188) | -
HPROa: L hydroxyproline reductase  NAD | L 1 Pyrroline 3 hydroxy 5 carboxylate + 2 H+ + NADH -> Trans 4 Hydroxy L proline + NAD+ | cytosol | 1.5.1.12, 1.5.1.2 | JKJOLH_03080 | -
HPROb: L hydroxyproline reductase  NADP | L 1 Pyrroline 3 hydroxy 5 carboxylate + 2 H+ + NADPH <-> Trans 4 Hydroxy L proline + NADP+ | cytosol | 1.5.1.12, 1.5.1.2 | JKJOLH_03080 | -
PHCD: L-1-pyrroline-3-hydroxy-5-carboxylate dehydrogenase | L 1 Pyrroline 3 hydroxy 5 carboxylate + 2 H2O + NAD+ -> L erythro 4 Hydroxyglutamate + H+ + NADH | cytosol | 1.2.1.88, 1.5.1.12 | JKJOLH_03127 | -
PY5CDHE | L 1 Pyrroline 3 hydroxy 5 carboxylate + 2 H2O + NADP+ -> L erythro 4 Hydroxyglutamate + H+ + NADPH | cytosol | - | JKJOLH_03127 | -
SSALx: Succinate-semialdehyde dehydrogenase (NAD) | H2O + NAD+ + Succinic semialdehyde -> 2 H+ + NADH + Succinate | cytosol | 1.2.1.16, 1.2.1.24 | JKJOLH_01753 | -
SSALy: Succinate-semialdehyde dehydrogenase (NADP) | H2O + NADP+ + Succinic semialdehyde -> 2 H+ + NADPH + Succinate | cytosol | 1.2.1.16, 1.2.1.79 | JKJOLH_01753 or JKJOLH_03110 | -
GSPMDA: Glutathionylspermidine amidase | Glutathionylspermidine + H2O -> Reduced glutathione + Spermidine | cytosol | 3.5.1.-, 3.5.1.78 | JKJOLH_03640 | -
GSPMDS: Glutathionylspermidine synthetase | ATP + Reduced glutathione + Spermidine -> ADP + Glutathionylspermidine + H+ + Phosphate | cytosol | 6.3.1.8, 6.3.1.9 | JKJOLH_03640 | -